CoA synthesis in Enterococcus faecium 9830512 2
Subsystem of AGORA2 Enterococcus faecium 9830512 2, a genome-scale metabolic model of Enterococcus faecium 9830512 2, version 2.01. It holds 9 reactions and 10 genes.

- apoprotein + CoA → acyl carrier protein + H+ + adenosine 3,5-bismonophosphate(4-) in the cytosol. acyl-carrier protein synthase (EC 2.7.8.7), encoded by SGK_RS04190.
- 2-Dehydropantoate + H+ + NADPH → NADP+ + (R)-Pantoate in the cytosol. 2-dehydropantoate 2-reductase (EC 1.1.1.169), encoded by 1157435.3.1165.peg or 1157435.3.2590.peg.
- ATP + (R)-Pantothenate → D-4-Phosphopantothenate + ADP + H+ in the cytosol. Pantothenate Kinase (EC 2.7.1.33), encoded by 1157435.3.44_7.peg.
- D-4-Phosphopantothenate + ATP + L-cysteine → N-((R)-4-Phosphopantothenoyl)-L-cysteine + AMP + H+ + Diphosphate in the cytosol. Phosphopantothenate-Cysteine Ligase (EC 6.3.2.-, 6.3.2.5), encoded by SGK_RS09060 or SGK_RS09065.
- N-((R)-4-Phosphopantothenoyl)-L-cysteine + H+ → CO2 + Pantetheine 4-phosphate in the cytosol. Phosphopantothenoylcysteine Decarboxylase (EC 4.1.1.36), encoded by 1157435.3.1206.peg.
- ATP + H+ + Pantetheine 4-phosphate → Dephospho-CoA + Diphosphate in the cytosol. Phosphopantetheine Adenylyltransferase (Ec 2.7.7.3), encoded by 1157435.3.2007_15.peg.
- ATP + Dephospho-CoA → ADP + CoA + H+ in the cytosol. Dephospho Coenzyme A Kinase (EC 2.7.1.24), encoded by 1157435.3.1668_12.peg.
- ATP + pantetheine ⇌ ADP + H+ + Pantetheine 4-phosphate in the cytosol. ATP:Pantothenate 4-Phosphotransferase (EC 2.7.1.33), encoded by 1157435.3.44_7.peg.
- D-4-Phosphopantothenate + CTP + L-cysteine → N-((R)-4-Phosphopantothenoyl)-L-cysteine + CMP + H+ + Diphosphate in the cytosol. (R)-4-Phosphopantothenate:L-Cysteine Ligase Ec:6.3.2.5, encoded by 1157435.3.1207.peg.

Genes: SGK_RS04190, 1157435.3.1668_12.peg, 1157435.3.1165.peg, 1157435.3.2590.peg, 1157435.3.44_7.peg, 1157435.3.1206.peg, SGK_RS09060, SGK_RS09065, 1157435.3.2007_15.peg, 1157435.3.1207.peg